One subsystem of B_vulgatus (behzadk/ParaGEM), a genome-scale metabolic model of an organism or community that the file does not name: 14 reactions and 12 genes.
The model file names no subsystems; reactions are grouped by the subsystem or pathway that their identifiers have in BiGG, VMH, KEGG or MetaCyc, so a group may be only a fragment of its pathway.

- S-Adenosyl-L-homocysteine + H2O => Adenine + S-Ribosyl-L-homocysteine in the cytosol. S-adenosylhomocysteine nucleosidase (EC 3.2.2.9), encoded by ABR38589_1.
- S-Ribosyl-L-homocysteine => 4,5-dihydroxy-2,3-pentanedione + L-Homocysteine in the cytosol. S-ribosylhomocysteine cleavage enzyme (EC 4.4.1.21), encoded by ABR38590_1.
- 4,5-dihydroxy-2,3-pentanedione => H2O + 4-hydroxy-5-methyl-3(2H)-furanone in the cytosol. 4,5-dihydroxy-2,3-pentanedione cyclization (spontaneous), spontaneous (no gene).
- 5-Methyltetrahydrofolate + L-Homocysteine => H+ + L-Methionine + 5,6,7,8-Tetrahydrofolate in the cytosol. Methionine synthase (EC 2.1.1.13), encoded by ABR40185_1 or ABR40569_1.
- ATP + H2O + L-Methionine => S-Adenosyl-L-methionine + Phosphate + Diphosphate in the cytosol. Methionine adenosyltransferase (EC 2.5.1.6), encoded by ABR38875_1.
- 5-Methyltetrahydrofolate + L-Homocysteine => L-Methionine + 5,6,7,8-Tetrahydrofolate in the cytosol. METS (EC 2.1.1.13), encoded by ABR40185_1.
- Acetyl-CoA + L-Homoserine <=> CoA + O Acetyl L homoserine in the cytosol. Homoserine O trans acetylase (EC 2.3.1.31), encoded by ABR39707_1 or ABR40361_1.
- Hydrogen sulfide + O Acetyl L homoserine => Acetate + H+ + L-Homocysteine in the cytosol. O acetylhomoserine  thiol  lyase (EC 2.5.1.49), encoded by ABR38474_1 or ABR40361_1.
- L-Homoserine + Succinyl-CoA => CoA + O-Succinyl-L-homoserine in the cytosol. Homoserine O-succinyltransferase (EC 2.3.1.46), encoded by ABR39707_1.
- L-Cysteine + O-Succinyl-L-homoserine => L-Cystathionine + H+ + Succinate in the cytosol. O-succinylhomoserine lyase (L-cysteine) (EC 2.5.1.48), encoded by ABR40361_1.
- L-Cystathionine + H2O => L-Homocysteine + Ammonium + Pyruvate in the cytosol. Cystathionine b-lyase (EC 4.4.1.8), encoded by ABR41781_1.
- Hydrogen sulfide + O-Succinyl-L-homoserine => H+ + L-Homocysteine + Succinate in the cytosol. O-succinylhomoserine lyase (H2S) (EC 2.5.1.48), encoded by ABR40361_1.
- L-Methionine Sulfoxide + Reduced thioredoxin => H2O + L-Methionine + Oxidized thioredoxin in the cytosol. L-methionine-S-oxide reductase (EC 1.8.4.14), encoded by ABR39677_1 or (ABR38998_1 and ABR39677_1) or (ABR39561_1 and ABR39677_1).
- L-methionine-R-sulfoxide + Reduced thioredoxin => H2O + L-Methionine + Oxidized thioredoxin in the cytosol. L-methionine-R-sulfoxide reductase (EC 1.8.4.14), encoded by ABR39677_1.

Subsystem: Methionine Metabolism